A KEGG organism pathway
Organism: Xanthomonas sp. CFBP 8443 (Prokaryotes > Bacteria > other Gammaproteobacteria > Xanthomonas)
Genes are placed on KEGG's reference pathway by orthology. The organism may not use every step.
Only part of this genome's gene assignments is listed here.

[Reaction sequence 1]
Step 1: Pyruvate + Thiamin diphosphate => 2-(alpha-Hydroxyethyl)thiamine diphosphate. Pyruvate + Thiamin diphosphate <=> 2-(alpha-Hydroxyethyl)thiamine diphosphate + CO2 (R00014, EC 1.2.4.1). Catalysed by pyruvate dehydrogenase E1 component: aceE (NUG20_02970).
Step 2: 2-(alpha-Hydroxyethyl)thiamine diphosphate + Enzyme N6-(lipoyl)lysine <=> [Dihydrolipoyllysine-residue acetyltransferase] S-acetyldihydrolipoyllysine + Thiamin diphosphate (R03270, EC 1.2.4.1). Catalysed by pyruvate dehydrogenase E1 component: aceE.
Step 3: [Dihydrolipoyllysine-residue acetyltransferase] S-acetyldihydrolipoyllysine <=> Acetyl-CoA + Enzyme N6-(dihydrolipoyl)lysine. Acetyl-CoA + Enzyme N6-(dihydrolipoyl)lysine <=> CoA + [Dihydrolipoyllysine-residue acetyltransferase] S-acetyldihydrolipoyllysine (R02569, EC 2.3.1.12). Catalysed by pyruvate dehydrogenase E2 component (dihydrolipoyllysine-residue acetyltransferase): aceF (NUG20_03625).
Alternative to steps 1-3: Pyruvate => Acetyl-CoA. Pyruvate + CoA + NAD+ <=> Acetyl-CoA + CO2 + NADH + H+ (R00209, EC 1.2.1.104). Catalysed by pyruvate dehydrogenase E1 component: aceE; dihydrolipoyl dehydrogenase: lpdA (NUG20_03630), lpdA (NUG20_12325); pyruvate dehydrogenase E2 component (dihydrolipoyllysine-residue acetyltransferase): aceF.
Step 4: Enzyme N6-(dihydrolipoyl)lysine <=> Enzyme N6-(lipoyl)lysine. Enzyme N6-(dihydrolipoyl)lysine + NAD+ <=> Enzyme N6-(lipoyl)lysine + NADH + H+ (R07618, EC 1.8.1.4). Catalysed by dihydrolipoyl dehydrogenase: lpdA.

[Reaction sequence 2]
Step 1: Phosphoenolpyruvate + CO2 => Oxaloacetate. Orthophosphate + Oxaloacetate <=> H2O + Phosphoenolpyruvate + CO2 (R00345, EC 4.1.1.31). Catalysed by phosphoenolpyruvate carboxylase: ppc (NUG20_04770).
Step 2: Oxaloacetate <=> (S)-Malate. (S)-Malate + NAD+ <=> Oxaloacetate + NADH + H+ (R00342, EC 1.1.1.37). Catalysed by malate dehydrogenase: NUG20_05605.

[Further reactions]
Phosphoenolpyruvate => Pyruvate. ATP + Pyruvate <=> ADP + Phosphoenolpyruvate (R00200, EC 2.7.1.40). Catalysed by pyruvate kinase: pyk (NUG20_16550).
Acetate <=> Acetyl adenylate. ATP + Acetate <=> Diphosphate + Acetyl adenylate (R00316, EC 6.2.1.1). Catalysed by acetyl-CoA synthetase: acs (NUG20_00915).
Acetyl adenylate <=> Acetyl-CoA. Acetyl adenylate + CoA <=> AMP + Acetyl-CoA (R00236, EC 6.2.1.1). Catalysed by acetyl-CoA synthetase: acs.
Acetyl-CoA => Acetoacetyl-CoA. 2 Acetyl-CoA <=> CoA + Acetoacetyl-CoA (R00238, EC 2.3.1.9). Catalysed by acetyl-CoA C-acetyltransferase: NUG20_07425.
Acetyl-CoA => Malonyl-CoA. ATP + Acetyl-CoA + HCO3- <=> ADP + Orthophosphate + Malonyl-CoA (R00742, EC 6.4.1.2). Catalysed by acetyl-CoA carboxylase, biotin carboxylase subunit: accC (NUG20_02815); acetyl-CoA carboxylase carboxyl transferase subunit beta: accD (NUG20_08170); acetyl-CoA carboxylase biotin carboxyl carrier protein: accB (NUG20_02820).
Phosphoenolpyruvate => Pyruvate. Nucleoside triphosphate + Pyruvate <=> NDP + Phosphoenolpyruvate (R02320, EC 2.7.1.40). Catalysed by pyruvate kinase: pyk.
(S)-Lactate => Pyruvate. (S)-Lactate + 2 Ferricytochrome c <=> Pyruvate + 2 Ferrocytochrome c + 2 H+ (R00196, EC 1.1.2.3). Catalysed by L-lactate dehydrogenase (cytochrome): lldD (NUG20_00205).
Ethanol <=> Acetaldehyde. Ethanol + NAD+ <=> Acetaldehyde + NADH + H+ (R00754, EC 1.1.1.1). Catalysed by S-(hydroxymethyl)glutathione dehydrogenase / alcohol dehydrogenase: NUG20_17555, NUG20_17945.
(R)-S-Lactoylglutathione => (R)-Lactate. (R)-S-Lactoylglutathione + H2O <=> Glutathione + (R)-Lactate (R01736, EC 3.1.2.6). Catalysed by hydroxyacylglutathione hydrolase: gloB (NUG20_05920).

[Other genes on the map]
NUG20_08125: D-glycerate dehydrogenase [K00090; EC 1.1.1.79, 1.1.1.81, 1.1.1.215]

The pathway described above: Pyruvate metabolism - Xanthomonas sp. CFBP 8443
KEGG pathway xaf00620
Class: Metabolism > Carbohydrate metabolism

[Modules complete in this genome]
CAM (Crassulacean acid metabolism), dark (M00168)
Pyruvate oxidation, pyruvate => acetyl-CoA (M00307)
